Pantothenate and CoA biosynthesis in Levilactobacillus brevis ATCC 14869 = DSM 20054
Subsystem of Lactobacillus brevis ATCC 14869 (Tjmoutinho/Lactobacillus), a genome-scale metabolic model of Levilactobacillus brevis ATCC 14869 = DSM 20054. It holds 10 reactions and 5 genes.
The model file names no subsystems; reactions are grouped by the subsystem or pathway that their identifiers have in BiGG, VMH, KEGG or MetaCyc, so a group may be only a fragment of its pathway.

- ATP + PAN <=> ADP + H+ + 4-phosphopantothenate in the cytosol. ATP:pantothenate 4'-phosphotransferase (EC 2.7.1.33), encoded by 649758_._3_._peg_._2265 or 649758_._3_._peg_._2265.
- CTP + L-Cysteine + 4-phosphopantothenate => PPi + CMP + 2 H+ + (R)-4'-Phosphopantothenoyl-L-cysteine in the cytosol. (R)-4'-Phosphopantothenate:L-cysteine ligase (EC 6.3.2.5), encoded by 649758_._3_._peg_._1832.
- ATP + N-Pantothenoylcysteine <=> ADP + H+ + (R)-4'-Phosphopantothenoyl-L-cysteine in the cytosol. ATP:pantothenate 4'-phosphotransferase (EC 2.7.1.33), encoded by 649758_._3_._peg_._2265.
- H+ + (R)-4'-Phosphopantothenoyl-L-cysteine => CO2 + Phosphopantetheine in the cytosol. N-[(R)-4'-Phosphopantothenoyl]-L-cysteine carboxy-lyase (EC 4.1.1.36), encoded by 649758_._3_._peg_._1832 and 649758_._3_._peg_._1832.
- ATP + Phosphopantetheine <=> PPi + Dephospho-CoA in the cytosol. ATP:pantetheine-4'-phosphate adenylyltransferase (EC 2.7.7.3), encoded by 649758_._3_._peg_._1691.
- ATP + Dephospho-CoA => ADP + CoA + H+ in the cytosol. ATP:dephospho-CoA 3'-phosphotransferase (EC 2.7.1.24), encoded by 649758_._3_._peg_._2347.
- ATP + Pantetheine <=> ADP + H+ + Phosphopantetheine in the cytosol. ATP:pantothenate 4'-phosphotransferase (EC 2.7.1.33, 2.7.1.34), encoded by 649758_._3_._peg_._2265.
- ATP + L-Cysteine + 4-phosphopantothenate => PPi + AMP + 2 H+ + (R)-4'-Phosphopantothenoyl-L-cysteine in the cytosol. (R)-4'-Phosphopantothenate:L-cysteine ligase (EC 6.3.2.5, 6.3.2.51), encoded by 649758_._3_._peg_._1832.
- NADP + Pantoate <=> NADPH + H+ + 2-Dehydropantoate in the cytosol. (R)-Pantoate:NADP+ 2-oxidoreductase (EC 1.1.1.169), encoded by 649758_._3_._peg_._2282 or 649758_._3_._peg_._2282.
- CoA + apo-ACP => Adenosine 3-5-bisphosphate + ACP in the cytosol. CoA:apo-[acyl-carrier-protein] pantetheinephosphotransferase (EC 2.7.8.-, 2.7.8.7), no gene assigned.

Genes: 649758_._3_._peg_._1832, 649758_._3_._peg_._2347, 649758_._3_._peg_._1691, 649758_._3_._peg_._2265, 649758_._3_._peg_._2282